One subsystem of AGORA2 Escherichia coli EC4196, a genome-scale metabolic model of Escherichia coli EC4196, version 2.01: 132 reactions and 13 genes.

reaction | equation | compartment | EC | gene rule | PMID
10-methyl-trans-undec-2-enoyl-ACPNAD+ oxidoreductase (A-specific) | 10-methyl-trans-undec-2-enoyl-ACP + H+ + NADH → 10-methyl-undecanoyl-ACP + NAD+ | cytosol | 1.3.1.9 | ECEC4196_RS17265 | -
10-methyl-undecanoyl-ACPmalonyl-[acyl-carrier-protein] C-acyltransferase (decarboxylating) | 10-methyl-undecanoyl-ACP + H+ + Malonyl-[acyl-carrier protein] → 12-methyl-3-oxo-tridecanoyl-ACP + acyl carrier protein + CO2 | cytosol | 2.3.1.41 | ECEC4196_RS19305 and (ECEC4196_RS20055 or ECEC4196_RS19285) | -
12-methyl-3-oxo-tridecanoyl-ACPNADP+ oxidoreductase | 12-methyl-3-oxo-tridecanoyl-ACP + H+ + NADPH ⇌ 12-methyl-3-hydroxy-tridecanoyl-ACP + NADP+ | cytosol | 1.1.1.100 | ECEC4196_RS19295 or ECEC4196_RS20075 | -
Fatty-acyl-ACP synthase (n-C14:0ACP), reversed | acyl carrier protein + CO2 + H2O + Myristoyl-ACP (n-C14:0ACP) + 2 NADP+ → Dodecanoyl-ACP (n-C12:0ACP) + 3 H+ + Malonyl-[acyl-carrier protein] + 2 NADPH | cytosol | - | - | -
3-oxoacyl-[acyl-carrier-protein] synthase (n-C14:0) | Dodecanoyl-ACP (n-C12:0ACP) + H+ + Malonyl-[acyl-carrier protein] → 3-Oxotetradecanoyl-[acyl-carrier protein] + acyl carrier protein + CO2 | cytosol | 2.3.1.41 | (ECEC4196_RS19305 and (ECEC4196_RS20055 or ECEC4196_RS19285)) or ECEC4196_RS11060 | -
3-oxoacyl-[acyl-carrier-protein] reductase (n-C14:0) | 3-Oxotetradecanoyl-[acyl-carrier protein] + H+ + NADPH ⇌ (R)-3-Hydroxytetradecanoyl-[acyl-carrier protein] + NADP+ | cytosol | 1.1.1.100 | ECEC4196_RS19295 or ECEC4196_RS20075 | -
3-hydroxyacyl-[acyl-carrier-protein] dehydratase (n-C14:0) | (R)-3-Hydroxytetradecanoyl-[acyl-carrier protein] → H2O + trans-Tetradec-2-enoyl-[acyl-carrier protein] | cytosol | 4.2.1.59 | - | -
enoyl-[acyl-carrier-protein] reductase (NADH) (n-C14:0) | H+ + NADH + trans-Tetradec-2-enoyl-[acyl-carrier protein] → Myristoyl-ACP (n-C14:0ACP) + NAD+ | cytosol | 1.3.1.9 | ECEC4196_RS17265 | -
3-oxoacyl-[acyl-carrier-protein] synthase (n-C16:0) | H+ + Malonyl-[acyl-carrier protein] + Myristoyl-ACP (n-C14:0ACP) → 3-Oxohexadecanoyl-[acyl-carrier protein] + acyl carrier protein + CO2 | cytosol | 2.3.1.41 | (ECEC4196_RS19305 and (ECEC4196_RS20055 or ECEC4196_RS19285)) or ECEC4196_RS11060 | -
3-oxoacyl-[acyl-carrier-protein] reductase (n-C16:0) | 3-Oxohexadecanoyl-[acyl-carrier protein] + H+ + NADPH ⇌ R-3-hydroxypalmitoyl-[acyl-carrier protein] + NADP+ | cytosol | 1.1.1.100 | ECEC4196_RS19295 or ECEC4196_RS20075 | -
3-hydroxyacyl-[acyl-carrier-protein] dehydratase (n-C16:0) | R-3-hydroxypalmitoyl-[acyl-carrier protein] → H2O + trans-Hexadec-2-enoyl-[acyl-carrier protein] | cytosol | 4.2.1.59 | - | -
enoyl-[acyl-carrier-protein] reductase (NADH) (n-C16:0) | H+ + NADH + trans-Hexadec-2-enoyl-[acyl-carrier protein] → NAD+ + Palmitoyl-ACP (n-C16:0ACP) | cytosol | 1.3.1.9 | ECEC4196_RS17265 | -
3-oxoacyl-[acyl-carrier-protein] synthase (n-C18:0) | H+ + Malonyl-[acyl-carrier protein] + Palmitoyl-ACP (n-C16:0ACP) → 3-Oxooctadecanoyl-[acyl-carrier protein] + acyl carrier protein + CO2 | cytosol | 2.3.1.41 | ECEC4196_RS19305 and (ECEC4196_RS19285 or ECEC4196_RS20055) | -
3-oxoacyl-[acyl-carrier-protein] reductase (n-C18:0) | 3-Oxooctadecanoyl-[acyl-carrier protein] + H+ + NADPH ⇌ (R)-3-Hydroxyoctadecanoyl-[acyl-carrier protein] + NADP+ | cytosol | 1.1.1.100 | ECEC4196_RS20075 or ECEC4196_RS19295 | -
3-hydroxyacyl-[acyl-carrier-protein] dehydratase (n-C18:0) | (R)-3-Hydroxyoctadecanoyl-[acyl-carrier protein] → H2O + trans-octadec-2-enoyl-[acyl-carrier protein] | cytosol | 4.2.1.59 | - | -
enoyl-[acyl-carrier-protein] reductase (NADH) (n-C18:0) | H+ + NADH + trans-octadec-2-enoyl-[acyl-carrier protein] → NAD+ + Octadecanoyl-ACP (n-C18:0ACP) | cytosol | 1.3.1.9 | ECEC4196_RS17265 | -
3-oxoacyl-[acyl-carrier-protein] synthase (n-C10:0) | H+ + Malonyl-[acyl-carrier protein] + Octanoyl-ACP (n-C8:0ACP) → 3-Oxodecanoyl-[acyl-carrier protein] + acyl carrier protein + CO2 | cytosol | 2.3.1.41 | ((ECEC4196_RS20055 or ECEC4196_RS19285) and ECEC4196_RS19305) or ECEC4196_RS11060 | -
3-oxoacyl-[acyl-carrier-protein] reductase (n-C10:0) | 3-Oxodecanoyl-[acyl-carrier protein] + H+ + NADPH ⇌ (R)-3-Hydroxydecanoyl-[acyl-carrier protein] + NADP+ | cytosol | 1.1.1.100 | ECEC4196_RS19295 or ECEC4196_RS20075 | -
3-hydroxyacyl-[acyl-carrier-protein] dehydratase (n-C10:0) | (R)-3-Hydroxydecanoyl-[acyl-carrier protein] → H2O + trans-Dec-2-enoyl-[acyl-carrier protein] | cytosol | 4.2.1.59 | - | -
enoyl-[acyl-carrier-protein] reductase (NADH) (n-C10:0) | H+ + NADH + trans-Dec-2-enoyl-[acyl-carrier protein] → Decanoyl-ACP (n-C10:0ACP) + NAD+ | cytosol | 1.3.1.9 | ECEC4196_RS17265 | -
3-oxoacyl-[acyl-carrier-protein] synthase (n-C12:0) | Decanoyl-ACP (n-C10:0ACP) + H+ + Malonyl-[acyl-carrier protein] → 3-Oxododecanoyl-[acyl-carrier protein] + acyl carrier protein + CO2 | cytosol | 2.3.1.41 | (ECEC4196_RS19305 and (ECEC4196_RS20055 or ECEC4196_RS19285)) or ECEC4196_RS11060 | -
3-oxoacyl-[acyl-carrier-protein] reductase (n-C12:0) | 3-Oxododecanoyl-[acyl-carrier protein] + H+ + NADPH ⇌ (R)-3-Hydroxydodecanoyl-[acyl-carrier protein] + NADP+ | cytosol | 1.1.1.100 | ECEC4196_RS20075 or ECEC4196_RS19295 | -
3-hydroxyacyl-[acyl-carrier-protein] dehydratase (n-C12:0) | (R)-3-Hydroxydodecanoyl-[acyl-carrier protein] → H2O + trans-Dodec-2-enoyl-[acyl-carrier protein] | cytosol | 4.2.1.59 | - | -
enoyl-[acyl-carrier-protein] reductase (NADH) (n-C12:0) | H+ + NADH + trans-Dodec-2-enoyl-[acyl-carrier protein] → Dodecanoyl-ACP (n-C12:0ACP) + NAD+ | cytosol | 1.3.1.9 | ECEC4196_RS17265 | -
10-methyl-dodecanoyl-ACPmalonyl-[acyl-carrier-protein] C-acyltransferase (decarboxylating) | 10-methyl-dodecanoyl-ACP + H+ + Malonyl-[acyl-carrier protein] → 12-methyl-3-oxo-tetra-decanoyl-ACP + acyl carrier protein + CO2 | cytosol | 2.3.1.41 | (ECEC4196_RS19285 or ECEC4196_RS20055) and ECEC4196_RS19305 | -
12-methyl-3-oxo-tetra-decanoyl-ACPNADP+ oxidoreductase | 12-methyl-3-oxo-tetra-decanoyl-ACP + H+ + NADPH ⇌ 12-methyl-3-hydroxy-tetra-decanoyl-ACP + NADP+ | cytosol | 1.1.1.100 | ECEC4196_RS19295 or ECEC4196_RS20075 | -
12-methyl-3-hydroxy-tetra-decanoyl-ACP hydro-lyase | 12-methyl-3-hydroxy-tetra-decanoyl-ACP → 12-methyl-trans-tetra-dec-2-enoyl-ACP + H2O | cytosol | 4.2.1.59 | - | -
12-methyl-trans-tetra-dec-2-enoyl-ACPNAD+ oxidoreductase (A-specific) | 12-methyl-trans-tetra-dec-2-enoyl-ACP + H+ + NADH → 12-methyl-tetra-decanoyl-ACP + NAD+ | cytosol | 1.3.1.9 | ECEC4196_RS17265 | -
12-methyl-tetra-decanoyl-ACPmalonyl-[acyl-carrier-protein] C-acyltransferase (decarboxylating) | 12-methyl-tetra-decanoyl-ACP + H+ + Malonyl-[acyl-carrier protein] → 14-methyl-3-oxo-hexa-decanoyl-ACP + acyl carrier protein + CO2 | cytosol | 2.3.1.41 | ECEC4196_RS19305 and (ECEC4196_RS20055 or ECEC4196_RS19285) | -
14-methyl-3-oxo-hexa-decanoyl-ACPNADP+ oxidoreductase | 14-methyl-3-oxo-hexa-decanoyl-ACP + H+ + NADPH ⇌ 14-methyl-3-hydroxy-hexa-decanoyl-ACP + NADP+ | cytosol | 1.1.1.100 | ECEC4196_RS20075 or ECEC4196_RS19295 | -
14-methyl-3-hydroxy-hexa-decanoyl-ACP hydro-lyase | 14-methyl-3-hydroxy-hexa-decanoyl-ACP → 14-methyl-trans-hexa-dec-2-enoyl-ACP + H2O | cytosol | 4.2.1.59 | - | -
14-methyl-trans-hexa-dec-2-enoyl-ACPNAD+ oxidoreductase (A-specific) | 14-methyl-trans-hexa-dec-2-enoyl-ACP + H+ + NADH → 14-methyl-hexa-decanoyl-ACP + NAD+ | cytosol | 1.3.1.9 | ECEC4196_RS17265 | -
11-methyl-dodecanoyl-ACPmalonyl-[acyl-carrier-protein] C-acyltransferase (decarboxylating) | 11-methyl-dodecanoyl-ACP + H+ + Malonyl-[acyl-carrier protein] → 13-methyl-3-oxo-tetra-decanoyl-ACP + acyl carrier protein + CO2 | cytosol | 2.3.1.41 | (ECEC4196_RS19285 or ECEC4196_RS20055) and ECEC4196_RS19305 | -
13-methyl-3-oxo-tetra-decanoyl-ACPNADP+ oxidoreductase | 13-methyl-3-oxo-tetra-decanoyl-ACP + H+ + NADPH ⇌ 13-methyl-3-hydroxy-tetra-decanoyl-ACP + NADP+ | cytosol | 1.1.1.100 | ECEC4196_RS20075 or ECEC4196_RS19295 | -
13-methyl-3-hydroxy-tetra-decanoyl-ACP hydro-lyase | 13-methyl-3-hydroxy-tetra-decanoyl-ACP → 13-methyl-trans-tetra-dec-2-enoyl-ACP + H2O | cytosol | 4.2.1.59 | - | -
13-methyl-trans-tetra-dec-2-enoyl-ACPNAD+ oxidoreductase (A-specific) | 13-methyl-trans-tetra-dec-2-enoyl-ACP + H+ + NADH → 13-methyl-tetra-decanoyl-ACP + NAD+ | cytosol | 1.3.1.9 | ECEC4196_RS17265 | -
13-methyl-tetra-decanoyl-ACPmalonyl-[acyl-carrier-protein] C-acyltransferase (decarboxylating) | 13-methyl-tetra-decanoyl-ACP + H+ + Malonyl-[acyl-carrier protein] → 15-methyl-3-oxo-hexa-decanoyl-ACP + acyl carrier protein + CO2 | cytosol | 2.3.1.41 | (ECEC4196_RS20055 or ECEC4196_RS19285) and ECEC4196_RS19305 | -
15-methyl-3-oxo-hexa-decanoyl-ACPNADP+ oxidoreductase | 15-methyl-3-oxo-hexa-decanoyl-ACP + H+ + NADPH ⇌ 15-methyl-3-hydroxy-hexa-decanoyl-ACP + NADP+ | cytosol | 1.1.1.100 | ECEC4196_RS20075 or ECEC4196_RS19295 | -
15-methyl-3-hydroxy-hexa-decanoyl-ACP hydro-lyase | 15-methyl-3-hydroxy-hexa-decanoyl-ACP → 15-methyl-trans-hexa-dec-2-enoyl-ACP + H2O | cytosol | 4.2.1.59 | - | -
15-methyl-trans-hexa-dec-2-enoyl-ACPNAD+ oxidoreductase (A-specific) | 15-methyl-trans-hexa-dec-2-enoyl-ACP + H+ + NADH → 15-methyl-hexa-decanoyl-ACP + NAD+ | cytosol | 1.3.1.9 | ECEC4196_RS17265 | -
12-methyl-tridecanoyl-ACPmalonyl-[acyl-carrier-protein] C-acyltransferase (decarboxylating) | 12-methyl-tridecanoyl-ACP + H+ + Malonyl-[acyl-carrier protein] → 14-methyl-3-oxo-pentadecanoyl-ACP + acyl carrier protein + CO2 | cytosol | 2.3.1.41 | ECEC4196_RS19305 and (ECEC4196_RS19285 or ECEC4196_RS20055) | -
14-methyl-3-oxo-pentadecanoyl-ACPNADP+ oxidoreductase | 14-methyl-3-oxo-pentadecanoyl-ACP + H+ + NADPH ⇌ 14-methyl-3-hydroxy-pentadecanoyl-ACP + NADP+ | cytosol | 1.1.1.100 | ECEC4196_RS20075 or ECEC4196_RS19295 | -
2-methylpropionyl-ACPmalonyl-[acyl-carrier-protein] C-acyltransferase (decarboxylating) | 2-methylpropionyl-ACP,isobutyryl-ACP + H+ + Malonyl-[acyl-carrier protein] → 4-methyl-3-oxo-pentanoyl-ACP + acyl carrier protein + CO2 | cytosol | 2.3.1.41 | (ECEC4196_RS20055 or ECEC4196_RS19285) and ECEC4196_RS19305 | -
4-methyl-3-oxo-pentanoyl-ACPNADP+ oxidoreductase | 4-methyl-3-oxo-pentanoyl-ACP + H+ + NADPH ⇌ 4-methyl-3-hydroxy-pentanoyl-ACP + NADP+ | cytosol | 1.1.1.100 | ECEC4196_RS19295 or ECEC4196_RS20075 | -
3-methylbutanoyl-ACPmalonyl-[acyl-carrier-protein] C-acyltransferase (decarboxylating) | 3-methylbutanoyl-ACP,isovaleryl-ACP + H+ + Malonyl-[acyl-carrier protein] → 5-methyl-3-oxo-hexanoyl-ACP + acyl carrier protein + CO2 | cytosol | 2.3.1.41 | ECEC4196_RS19305 and (ECEC4196_RS20055 or ECEC4196_RS19285) | -
5-methyl-3-oxo-hexanoyl-ACPNADP+ oxidoreductase | 5-methyl-3-oxo-hexanoyl-ACP + H+ + NADPH ⇌ 5-methyl-3-hydroxy-hexanoyl-ACP + NADP+ | cytosol | 1.1.1.100 | ECEC4196_RS20075 or ECEC4196_RS19295 | -
5-methyl-3-hydroxy-hexanoyl-ACP hydro-lyase | 5-methyl-3-hydroxy-hexanoyl-ACP → 5-methyl-trans-hex-2-enoyl-ACP + H2O | cytosol | 4.2.1.59 | - | -
5-methyl-trans-hex-2-enoyl-ACPNAD+ oxidoreductase (A-specific) | 5-methyl-trans-hex-2-enoyl-ACP + H+ + NADH → 5-methyl-hexanoyl-ACP + NAD+ | cytosol | 1.3.1.9 | ECEC4196_RS17265 | -
5-methyl-hexanoyl-ACPmalonyl-[acyl-carrier-protein] C-acyltransferase (decarboxylating) | 5-methyl-hexanoyl-ACP + H+ + Malonyl-[acyl-carrier protein] → 7-methyl-3-oxo-octanoyl-ACP + acyl carrier protein + CO2 | cytosol | 2.3.1.41 | ECEC4196_RS19305 and (ECEC4196_RS19285 or ECEC4196_RS20055) | -
7-methyl-3-oxo-octanoyl-ACPNADP+ oxidoreductase | 7-methyl-3-oxo-octanoyl-ACP + H+ + NADPH ⇌ 7-methyl-3-hydroxy-octanoyl-ACP + NADP+ | cytosol | 1.1.1.100 | ECEC4196_RS19295 or ECEC4196_RS20075 | -
7-methyl-3-hydroxy-octanoyl-ACP hydro-lyase | 7-methyl-3-hydroxy-octanoyl-ACP → 7-methyl-trans-oct-2-enoyl-ACP + H2O | cytosol | 4.2.1.59 | - | -
7-methyl-trans-oct-2-enoyl-ACPNAD+ oxidoreductase (A-specific) | 7-methyl-trans-oct-2-enoyl-ACP + H+ + NADH → 7-methyl-octanoyl-ACP + NAD+ | cytosol | 1.3.1.9 | ECEC4196_RS17265 | -
7-methyl-octanoyl-ACPmalonyl-[acyl-carrier-protein] C-acyltransferase (decarboxylating) | 7-methyl-octanoyl-ACP + H+ + Malonyl-[acyl-carrier protein] → 9-methyl-3-oxo-decanoyl-ACP + acyl carrier protein + CO2 | cytosol | 2.3.1.41 | (ECEC4196_RS19285 or ECEC4196_RS20055) and ECEC4196_RS19305 | -
9-methyl-3-oxo-decanoyl-ACPNADP+ oxidoreductase | 9-methyl-3-oxo-decanoyl-ACP + H+ + NADPH ⇌ 9-methyl-3-hydroxy-decanoyl-ACP + NADP+ | cytosol | 1.1.1.100 | ECEC4196_RS20075 or ECEC4196_RS19295 | -
9-methyl-3-hydroxy-decanoyl-ACP hydro-lyase | 9-methyl-3-hydroxy-decanoyl-ACP → 9-methyl-trans-dec-2-enoyl-ACP + H2O | cytosol | 4.2.1.59 | - | -
9-methyl-trans-dec-2-enoyl-ACPNAD+ oxidoreductase (A-specific) | 9-methyl-trans-dec-2-enoyl-ACP + H+ + NADH → 9-methyl-decanoyl-ACP + NAD+ | cytosol | 1.3.1.9 | ECEC4196_RS17265 | -
9-methyl-decanoyl-ACPmalonyl-[acyl-carrier-protein] C-acyltransferase (decarboxylating) | 9-methyl-decanoyl-ACP + H+ + Malonyl-[acyl-carrier protein] → 11-methyl-3-oxo-dodecanoyl-ACP + acyl carrier protein + CO2 | cytosol | 2.3.1.41 | ECEC4196_RS19305 and (ECEC4196_RS19285 or ECEC4196_RS20055) | -
11-methyl-3-oxo-dodecanoyl-ACPNADP+ oxidoreductase | 11-methyl-3-oxo-dodecanoyl-ACP + H+ + NADPH ⇌ 11-methyl-3-hydroxy-dodecanoyl-ACP + NADP+ | cytosol | 1.1.1.100 | ECEC4196_RS19295 or ECEC4196_RS20075 | -
11-methyl-3-hydroxy-dodecanoyl-ACP hydro-lyase | 11-methyl-3-hydroxy-dodecanoyl-ACP → 11-methyl-trans-dodec-2-enoyl-ACP + H2O | cytosol | 4.2.1.59 | - | -
11-methyl-trans-dodec-2-enoyl-ACPNAD+ oxidoreductase (A-specific) | 11-methyl-trans-dodec-2-enoyl-ACP + H+ + NADH → 11-methyl-dodecanoyl-ACP + NAD+ | cytosol | 1.3.1.9 | ECEC4196_RS17265 | -
4-methyl-3-oxo-hexanoyl-ACPmalonyl-[acyl-carrier-protein] C-acyltransferase (decarboxylating) | 2-methylbutanoyl-ACP,2-methylbutyryl-ACP + H+ + Malonyl-[acyl-carrier protein] → 4-methyl-3-oxo-hexanoyl-ACP + acyl carrier protein + CO2 | cytosol | 2.3.1.41 | ECEC4196_RS19305 and (ECEC4196_RS20055 or ECEC4196_RS19285) | -
4-methyl-3-oxo-hexanoyl-ACPNADP+ oxidoreductase | 4-methyl-3-oxo-hexanoyl-ACP + H+ + NADPH ⇌ 4-methyl-3-hydroxy-hexanoyl-ACP + NADP+ | cytosol | 1.1.1.100 | ECEC4196_RS20075 or ECEC4196_RS19295 | -
4-methyl-3-hydroxy-hexanoyl-ACP hydro-lyase | 4-methyl-3-hydroxy-hexanoyl-ACP → 4-methyl-trans-hex-2-enoyl-ACP + H2O | cytosol | 4.2.1.59 | - | -
4-methyl-trans-hex-2-enoyl-ACPNAD+ oxidoreductase (A-specific) | 4-methyl-trans-hex-2-enoyl-ACP + H+ + NADH → 4-methyl-hexanoyl-ACP + NAD+ | cytosol | 1.3.1.9 | ECEC4196_RS17265 | -
4-methyl-hexanoyl-ACPmalonyl-[acyl-carrier-protein] C-acyltransferase (decarboxylating) | 4-methyl-hexanoyl-ACP + H+ + Malonyl-[acyl-carrier protein] → 6-methyl-3-oxo-octanoyl-ACP + acyl carrier protein + CO2 | cytosol | 2.3.1.41 | ECEC4196_RS19305 and (ECEC4196_RS20055 or ECEC4196_RS19285) | -
6-methyl-3-oxo-octanoyl-ACPNADP+ oxidoreductase | 6-methyl-3-oxo-octanoyl-ACP + H+ + NADPH ⇌ 6-methyl-3-hydroxy-octanoyl-ACP + NADP+ | cytosol | 1.1.1.100 | ECEC4196_RS20075 or ECEC4196_RS19295 | -
6-methyl-3-hydroxy-octanoyl-ACP hydro-lyase | 6-methyl-3-hydroxy-octanoyl-ACP → 6-methyl-trans-oct-2-enoyl-ACP + H2O | cytosol | 4.2.1.59 | - | -
6-methyl-trans-oct-2-enoyl-ACPNAD+ oxidoreductase (A-specific) | 6-methyl-trans-oct-2-enoyl-ACP + H+ + NADH → 6-methyl-octanoyl-ACP + NAD+ | cytosol | 1.3.1.9 | ECEC4196_RS17265 | -
6-methyl-octanoyl-ACPmalonyl-[acyl-carrier-protein] C-acyltransferase (decarboxylating) | 6-methyl-octanoyl-ACP + H+ + Malonyl-[acyl-carrier protein] → 8-methyl-3-oxo-decanoyl-ACP + acyl carrier protein + CO2 | cytosol | 2.3.1.41 | (ECEC4196_RS20055 or ECEC4196_RS19285) and ECEC4196_RS19305 | -
8-methyl-3-oxo-decanoyl-ACPNADP+ oxidoreductase | 8-methyl-3-oxo-decanoyl-ACP + H+ + NADPH ⇌ 8-methyl-3-hydroxy-decanoyl-ACP + NADP+ | cytosol | 1.1.1.100 | ECEC4196_RS19295 or ECEC4196_RS20075 | -
8-methyl-3-hydroxy-decanoyl-ACP hydro-lyase | 8-methyl-3-hydroxy-decanoyl-ACP → 8-methyl-trans-dec-2-enoyl-ACP + H2O | cytosol | 4.2.1.59 | - | -
8-methyl-trans-dec-2-enoyl-ACPNAD+ oxidoreductase (A-specific) | 8-methyl-trans-dec-2-enoyl-ACP + H+ + NADH → 8-methyl-decanoyl-ACP + NAD+ | cytosol | 1.3.1.9 | ECEC4196_RS17265 | -
8-methyl-decanoyl-ACPmalonyl-[acyl-carrier-protein] C-acyltransferase (decarboxylating) | 8-methyl-decanoyl-ACP + H+ + Malonyl-[acyl-carrier protein] → 10-methyl-3-oxo-dodecanoyl-ACP + acyl carrier protein + CO2 | cytosol | 2.3.1.41 | ECEC4196_RS19305 and (ECEC4196_RS19285 or ECEC4196_RS20055) | -
10-methyl-3-oxo-dodecanoyl-ACPNADP+ oxidoreductase | 10-methyl-3-oxo-dodecanoyl-ACP + H+ + NADPH ⇌ 10-methyl-3-hydroxy-dodecanoyl-ACP + NADP+ | cytosol | 1.1.1.100 | ECEC4196_RS19295 or ECEC4196_RS20075 | -
10-methyl-3-hydroxy-dodecanoyl-ACP hydro-lyase | 10-methyl-3-hydroxy-dodecanoyl-ACP → 10-methyl-trans-dodec-2-enoyl-ACP + H2O | cytosol | 4.2.1.59 | - | -
10-methyl-trans-dodec-2-enoyl-ACPNAD+ oxidoreductase (A-specific) | 10-methyl-trans-dodec-2-enoyl-ACP + H+ + NADH → 10-methyl-dodecanoyl-ACP + NAD+ | cytosol | 1.3.1.9 | ECEC4196_RS17265 | -
4-methyl-pentanoyl-ACPmalonyl-[acyl-carrier-protein] C-acyltransferase (decarboxylating) | 4-methyl-pentanoyl-ACP + H+ + Malonyl-[acyl-carrier protein] → 6-methyl-3-oxo-heptanoyl-ACP + acyl carrier protein + CO2 | cytosol | 2.3.1.41 | ECEC4196_RS19305 and (ECEC4196_RS20055 or ECEC4196_RS19285) | -
6-methyl-3-oxo-heptanoyl-ACPNADP+ oxidoreductase | 6-methyl-3-oxo-heptanoyl-ACP + H+ + NADPH ⇌ 6-methyl-3-hydroxy-heptanoyl-ACP + NADP+ | cytosol | 1.1.1.100 | ECEC4196_RS20075 or ECEC4196_RS19295 | -
3-oxoacyl-[acyl-carrier-protein] synthase (n-C6:0) | Butyryl-ACP (n-C4:0ACP) + H+ + Malonyl-[acyl-carrier protein] → 3-Oxohexanoyl-[acyl-carrier protein] + acyl carrier protein + CO2 | cytosol | 2.3.1.41 | (ECEC4196_RS19305 and (ECEC4196_RS20055 or ECEC4196_RS19285)) or ECEC4196_RS11060 | -
3-oxoacyl-[acyl-carrier-protein] reductase (n-C6:0) | 3-Oxohexanoyl-[acyl-carrier protein] + H+ + NADPH ⇌ (R)-3-Hydroxyhexanoyl-[acyl-carrier protein] + NADP+ | cytosol | 1.1.1.100 | ECEC4196_RS19295 or ECEC4196_RS20075 | -
3-hydroxyacyl-[acyl-carrier-protein] dehydratase (n-C6:0) | (R)-3-Hydroxyhexanoyl-[acyl-carrier protein] → H2O + trans-Hex-2-enoyl-[acyl-carrier protein] | cytosol | 4.2.1.59 | - | -
enoyl-[acyl-carrier-protein] reductase (NADH) (n-C6:0) | H+ + NADH + trans-Hex-2-enoyl-[acyl-carrier protein] → Hexanoyl-ACP (n-C6:0ACP) + NAD+ | cytosol | 1.3.1.9 | ECEC4196_RS17265 | -
3-oxoacyl-[acyl-carrier-protein] synthase (n-C8:0) | H+ + Hexanoyl-ACP (n-C6:0ACP) + Malonyl-[acyl-carrier protein] → 3-Oxooctanoyl-[acyl-carrier protein] + acyl carrier protein + CO2 | cytosol | 2.3.1.41 | ((ECEC4196_RS20055 or ECEC4196_RS19285) and ECEC4196_RS19305) or ECEC4196_RS11060 | -
3-oxoacyl-[acyl-carrier-protein] reductase (n-C8:0) | 3-Oxooctanoyl-[acyl-carrier protein] + H+ + NADPH ⇌ (R)-3-Hydroxyoctanoyl-[acyl-carrier protein] + NADP+ | cytosol | 1.1.1.100 | ECEC4196_RS19295 or ECEC4196_RS20075 | -
3-hydroxyacyl-[acyl-carrier-protein] dehydratase (n-C8:0) | (R)-3-Hydroxyoctanoyl-[acyl-carrier protein] → H2O + trans-Oct-2-enoyl-[acyl-carrier protein] | cytosol | 4.2.1.59 | - | -
enoyl-[acyl-carrier-protein] reductase (NADH) (n-C8:0) | H+ + NADH + trans-Oct-2-enoyl-[acyl-carrier protein] → NAD+ + Octanoyl-ACP (n-C8:0ACP) | cytosol | 1.3.1.9 | ECEC4196_RS17265 | -
6-methyl-heptanoyl-ACPmalonyl-[acyl-carrier-protein] C-acyltransferase (decarboxylating) | 6-methyl-heptanoyl-ACP + H+ + Malonyl-[acyl-carrier protein] → 8-methyl-3-oxo-nonanoyl-ACP + acyl carrier protein + CO2 | cytosol | 2.3.1.41 | ECEC4196_RS19305 and (ECEC4196_RS19285 or ECEC4196_RS20055) | -
8-methyl-3-oxo-nonanoyl-ACPNADP+ oxidoreductase | 8-methyl-3-oxo-nonanoyl-ACP + H+ + NADPH ⇌ 8-methyl-3-hydroxy-nonanoyl-ACP + NADP+ | cytosol | 1.1.1.100 | ECEC4196_RS19295 or ECEC4196_RS20075 | -
8-methyl-nonanoyl-ACPmalonyl-[acyl-carrier-protein] C-acyltransferase (decarboxylating) | 8-methyl-nonanoyl-ACP + H+ + Malonyl-[acyl-carrier protein] → 10-methyl-3-oxo-undecanoyl-ACP + acyl carrier protein + CO2 | cytosol | 2.3.1.41 | (ECEC4196_RS20055 or ECEC4196_RS19285) and ECEC4196_RS19305 | -
10-methyl-3-oxo-undecanoyl-ACPNADP+ oxidoreductase | 10-methyl-3-oxo-undecanoyl-ACP + H+ + NADPH ⇌ 10-methyl-3-hydroxy-undecanoyl-ACP + NADP+ | cytosol | 1.1.1.100 | ECEC4196_RS20075 or ECEC4196_RS19295 | -
beta-ketoacyl-ACP synthase | Acetyl-ACP + H+ + Malonyl-[acyl-carrier protein] → acyl carrier protein + Acetoacetyl-ACP + CO2 | cytosol | 2.3.1.41 | (ECEC4196_RS19305 and (ECEC4196_RS19285 or ECEC4196_RS20055)) or ECEC4196_RS11060 | -
3-oxoacyl-[acyl-carrier-protein] reductase (n-C4:0) | Acetoacetyl-ACP + H+ + NADPH ⇌ (3R)-3-Hydroxyacyl-[acyl-carrier protein] + NADP+ | cytosol | 1.1.1.100 | ECEC4196_RS19295 or ECEC4196_RS20075 | -
3-hydroxyacyl-[acyl-carrier-protein] dehydratase (n-C4:0) | (3R)-3-Hydroxyacyl-[acyl-carrier protein] → But-2-enoyl-[acyl-carrier protein] + H2O | cytosol | 4.2.1.59 | - | -
enoyl-[acyl-carrier-protein] reductase (NADH) (n-C4:0) | But-2-enoyl-[acyl-carrier protein] + H+ + NADH → Butyryl-ACP (n-C4:0ACP) + NAD+ | cytosol | 1.3.1.9 | ECEC4196_RS17265 | -
12-methyl-trans-tridec-2-enoyl-ACPNAD+ oxidoreductase (A-specific) | 12-methyl-trans-tridec-2-enoyl-ACP + H+ + NADH → 12-methyl-tridecanoyl-ACP + NAD+ | cytosol | 1.3.1.9 | ECEC4196_RS17265 | -
14-methyl-trans-pentadec-2-enoyl-ACPNAD+ oxidoreductase (A-specific) | 14-methyl-trans-pentadec-2-enoyl-ACP + H+ + NADH → 14-methyl-pentadecanoyl-ACP + NAD+ | cytosol | 1.3.1.9 | ECEC4196_RS17265 | -
4-methyl-trans-pent-2-enoyl-ACPNAD+ oxidoreductase (A-specific) | 4-methyl-trans-pent-2-enoyl-ACP + H+ + NADH → 4-methyl-pentanoyl-ACP + NAD+ | cytosol | 1.3.1.9 | ECEC4196_RS17265 | -
6-methyl-trans-hept-2-enoyl-ACPNAD+ oxidoreductase (A-specific) | 6-methyl-trans-hept-2-enoyl-ACP + H+ + NADH → 6-methyl-heptanoyl-ACP + NAD+ | cytosol | 1.3.1.9 | ECEC4196_RS17265 | -
8-methyl-trans-non-2-enoyl-ACPNAD+ oxidoreductase (A-specific) | 8-methyl-trans-non-2-enoyl-ACP + H+ + NADH → 8-methyl-nonanoyl-ACP + NAD+ | cytosol | 1.3.1.9 | ECEC4196_RS17265 | -
3-hydroxyacyl-CoA dehydratase (3-hydroxyisobutyryl-CoA) | 2-Methylprop-2-enoyl-CoA + H2O → (S)-3-Hydroxyisobutyryl-CoA | cytosol | 4.2.1.17 | ECEC4196_RS03180 or ECEC4196_RS10980 | -
2-Methylprop-2-enoyl-CoA (2-Methylbut-2-enoyl-CoA) | 2-methylcrotonoyl-CoA(4-) + H2O ⇌ (2S,3S)-3-hydroxy-2-methylbutanoyl-CoA(4-) | cytosol | 4.2.1.17 | ECEC4196_RS03180 or ECEC4196_RS10980 | -
3-hydroxyacyl-CoA dehydrogenase (2-Methylacetoacetyl-CoA) | (2S,3S)-3-hydroxy-2-methylbutanoyl-CoA(4-) + NAD+ ⇌ 2-methylacetoacetyl-CoA(4-) + H+ + NADH | cytosol | 1.1.1.35 | (unknown gene and (ECEC4196_RS10980 or ECEC4196_RS03180)) or (ECEC4196_RS03180 or ECEC4196_RS10980) | -
Fatty-Acid- Coenzyme A Ligase (Tetradecanoate) | ATP + CoA + tetradecanoate (n-C14:0) → AMP + Diphosphate + Tetradecanoyl-CoA (n-C14:0CoA) | cytosol | 6.2.1.3 | WP_000954308.1 or ECEC4196_RS14730 | -
C160 Fatty Acid Activation | ATP + CoA + Hexadecanoate (n-C16:0) → AMP + Palmitoyl-CoA (n-C16:0CoA) + Diphosphate | cytosol | 6.2.1.3 | ECEC4196_RS14730 or WP_000954308.1 | -
Fatty-Acid- Coenzyme A Ligase (Hexadecenoate) | ATP + CoA + Hexadecenoate (n-C16:1) ⇌ AMP + Hexadecenoyl-CoA (n-C16:1CoA) + Diphosphate | cytosol | - | WP_000954308.1 or ECEC4196_RS14730 | -
C180 Fatty Acid Activation | ATP + CoA + octadecanoate (n-C18:0) → AMP + Diphosphate + Stearoyl-CoA (n-C18:0CoA) | cytosol | 6.2.1.3 | WP_000954308.1 or ECEC4196_RS14730 | -
C181 Fatty Acid Activation | ATP + CoA + octadecenoate (n-C18:1) → AMP + Octadecenoyl-CoA (n-C18:1CoA) + Diphosphate | cytosol | 6.2.1.3 | WP_000954308.1 or ECEC4196_RS14730 | -
fatty-acid--CoA ligase (ANTEISO15) | ATP + CoA + Fatty acid (Anteiso-C15:0) ⇌ fa4coa,Anteiso-C15:0 CoA Anteisopentadecanoyl-CoA + AMP + Diphosphate | cytosol | 6.2.1.3 | WP_000954308.1 or ECEC4196_RS14730 | -
fatty-acid--CoA ligase (ANTEISO17) | ATP + CoA + Fatty acid (Anteiso-C17:0) ⇌ fa12coa,Anteiso-C17:0 CoA Anteisoheptadecanoyl-CoA + AMP + Diphosphate | cytosol | 6.2.1.3 | ECEC4196_RS14730 or WP_000954308.1 | -
fatty-acid--CoA ligase (ISO14) | ATP + CoA + Fatty acid (Iso-C14:0) ⇌ AMP + fa1coa,Iso-C14:0 CoA Isotetradecanoyl-CoA + Diphosphate | cytosol | 6.2.1.3 | ECEC4196_RS14730 or WP_000954308.1 | -
fatty-acid--CoA ligase (ISO15) | ATP + CoA + Fatty acid (Iso-C15:0) ⇌ AMP + fa3coa,Iso-C15:0 CoA Isopentadecanoyl-CoA + Diphosphate | cytosol | 6.2.1.3 | WP_000954308.1 or ECEC4196_RS14730 | -
fatty-acid--CoA ligase (ISO16) | ATP + CoA + Fatty acid (iso-C16:0) ⇌ AMP + fa6coa,Iso-C16:0 CoA Isohexadecanoyl-CoA + Diphosphate | cytosol | 6.2.1.3 | WP_000954308.1 or ECEC4196_RS14730 | -
fatty-acid--CoA ligase (ISO17) | ATP + CoA + Fatty acid (Iso-C17:0) ⇌ AMP + fa11coa, Iso-C17:0 CoA Isoheptadecanoyl-CoA + Diphosphate | cytosol | 6.2.1.3 | WP_000954308.1 or ECEC4196_RS14730 | -
3-hydroxyacyl-CoA dehydrogenase (acetoacetyl-CoA) | Acetoacetyl-CoA + H+ + NADH ⇌ (S)-3-hydroxybutanoyl-CoA(4-) + NAD+ | cytosol | 1.1.1.35 | (unknown gene and (ECEC4196_RS03180 or ECEC4196_RS10980)) or (ECEC4196_RS03180 or ECEC4196_RS10980) | -
3-hydroxyacyl-CoA dehydratase (3-hydroxybutanoyl-CoA) | (S)-3-hydroxybutanoyl-CoA(4-) ⇌ crotonoyl-CoA(4-) + H2O | cytosol | 4.2.1.17 | ECEC4196_RS10980 or ECEC4196_RS03180 | -
3-hydroxyacyl-CoA dehydrogenase (3-oxohexanoyl-CoA) | 3-Oxohexanoyl-CoA + H+ + NADH ⇌ (S)-3-Hydroxyhexanoyl-CoA + NAD+ | cytosol | 1.1.1.35 | (unknown gene and (ECEC4196_RS03180 or ECEC4196_RS10980)) or (ECEC4196_RS03180 or ECEC4196_RS10980) | -
3-hydroxyacyl-CoA dehydrogenase (3-oxooctanoyl-CoA) | 3-Oxooctanoyl-CoA + H+ + NADH ⇌ (S)-3-Hydroxyoctanoyl-CoA + NAD+ | cytosol | 1.1.1.35 | (unknown gene and (ECEC4196_RS03180 or ECEC4196_RS10980)) or (ECEC4196_RS10980 or ECEC4196_RS03180) | -
3-hydroxyacyl-CoA dehydratase (3-hydroxyoctanoyl-CoA) | (S)-3-Hydroxyoctanoyl-CoA ⇌ H2O + trans-Oct-2-enoyl-CoA | cytosol | 4.2.1.17 | ECEC4196_RS10980 or ECEC4196_RS03180 | -
3-hydroxyacyl-CoA dehydrogenase (3-oxodecanoyl-CoA) | 3-Oxodecanoyl-CoA + H+ + NADH ⇌ (S)-3-Hydroxydecanoyl-CoA + NAD+ | cytosol | 1.1.1.35 | (unknown gene and (ECEC4196_RS10980 or ECEC4196_RS03180)) or (ECEC4196_RS10980 or ECEC4196_RS03180) | -
3-hydroxyacyl-CoA dehydratase (3-hydroxydecanoyl-CoA) | (S)-3-Hydroxydecanoyl-CoA ⇌ trans-Dec-2-enoyl-CoA + H2O | cytosol | 4.2.1.17 | ECEC4196_RS03180 or ECEC4196_RS10980 | -
3-hydroxyacyl-CoA dehydrogenase (3-oxododecanoyl-CoA) | 3-Oxododecanoyl-CoA + H+ + NADH ⇌ (S)-3-Hydroxydodecanoyl-CoA + NAD+ | cytosol | 1.1.1.35 | (unknown gene and (ECEC4196_RS03180 or ECEC4196_RS10980)) or (ECEC4196_RS03180 or ECEC4196_RS10980) | -
3-hydroxyacyl-CoA dehydratase (3-hydroxydodecanoyl-CoA) | (S)-3-Hydroxydodecanoyl-CoA ⇌ trans-Dodec-2-enoyl-CoA + H2O | cytosol | 4.2.1.17 | ECEC4196_RS03180 or ECEC4196_RS10980 | -
3-hydroxyacyl-CoA dehydrogenase (3-oxotetradecanoyl-CoA) | 3-Oxotetradecanoyl-CoA + H+ + NADH ⇌ (S)-3-Hydroxytetradecanoyl-CoA + NAD+ | cytosol | 1.1.1.35 | (unknown gene and (ECEC4196_RS10980 or ECEC4196_RS03180)) or (ECEC4196_RS03180 or ECEC4196_RS10980) | -
3-hydroxyacyl-CoA dehydratase (3-hydroxytetradecanoyl-CoA) | (S)-3-Hydroxytetradecanoyl-CoA ⇌ H2O + trans-Tetradec-2-enoyl-CoA | cytosol | 4.2.1.17 | ECEC4196_RS10980 or ECEC4196_RS03180 | -
3-hydroxyacyl-CoA dehydrogenase (3-oxohexadecanoyl-CoA) | 3-oxopalmitoyl-CoA(4-) + H+ + NADH ⇌ (S)-3-Hydroxyhexadecanoyl-CoA + NAD+ | cytosol | 1.1.1.35 | ((ECEC4196_RS10980 or ECEC4196_RS03180) and unknown gene) or (ECEC4196_RS10980 or ECEC4196_RS03180) | -
3-hydroxyacyl-CoA dehydratase (3-hydroxyhexadecanoyl-CoA) | (S)-3-Hydroxyhexadecanoyl-CoA ⇌ H2O + trans-Hexadec-2-enoyl-CoA | cytosol | 4.2.1.17 | ECEC4196_RS10980 or ECEC4196_RS03180 | -
3-hydroxyadipyl-CoA dehydrogenase (NADH) | (3S)-3-Hydroxyadipyl-CoA + NAD+ → H+ + NADH + 3-Oxoadipyl-CoA | cytosol | 1.1.1.35 | (unknown gene and (ECEC4196_RS10980 or ECEC4196_RS03180)) or (ECEC4196_RS10980 or ECEC4196_RS03180) | -
Palmitoyl Coenzyme A Hydrolase | docosanoylcoa + H2O ⇌ CoA + Behenic acid + H+ | cytosol | - | ECEC4196_RS11855 or ECEC4196_RS23655 | -
Palmitoyl Coenzyme A Hydrolase | H2O + tetracosanoyl-CoA (n-C24:0CoA) ⇌ CoA + H+ + lignocerate | cytosol | 3.1.2.2 | ECEC4196_RS23655 or ECEC4196_RS11855 | -
RE3237 | H2O + nervonyl coenzyme A ⇌ CoA + H+ + nervonate | cytosol | - | ECEC4196_RS11855 or ECEC4196_RS23655 | -
RE3238 | 11-cis-eicosenoyl-CoA + H2O ⇌ Eicosenoic acid + CoA + H+ | cytosol | - | ECEC4196_RS11855 or ECEC4196_RS23655 | -
RE3239 | cis-13-docosenoyl-CoA + H2O ⇌ CoA + docosenoic acid (C22:1) + H+ | cytosol | - | ECEC4196_RS11855 or ECEC4196_RS23655 | -

Genes: ECEC4196_RS19295, ECEC4196_RS20075, ECEC4196_RS20055, ECEC4196_RS19285, ECEC4196_RS19305, ECEC4196_RS11060, ECEC4196_RS17265, ECEC4196_RS10980, ECEC4196_RS03180, WP_000954308.1, ECEC4196_RS14730, ECEC4196_RS11855, ECEC4196_RS23655

Subsystem: Fatty acid synthesis